Pathway: Fatty acid metabolism - Palaeococcus pacificus
KEGG pathway ppac01212
Organism: Palaeococcus pacificus (Prokaryotes > Archaea > Methanobacteriota > Palaeococcus)
Projected from a reference pathway through KEGG orthologs, so not all of it need apply to this organism.
Class: Pathway map

## Reactions
  Acetoacetyl-[acp] => (3R)-3-Hydroxybutanoyl-[acyl-carrier protein]. (3R)-3-Hydroxybutanoyl-[acyl-carrier protein] + NADP+ <=> Acetoacetyl-[acp] + NADPH + H+ (R04533, EC 1.1.1.100). Catalysed by 3-oxoacyl-[acyl-carrier protein] reductase: PAP_08510.
  3-Oxohexanoyl-[acp] => (3R)-3-Hydroxyhexanoyl-[acyl-carrier protein]. (3R)-3-Hydroxyhexanoyl-[acyl-carrier protein] + NADP+ <=> 3-Oxohexanoyl-[acp] + NADPH + H+ (R04953, EC 1.1.1.100). Catalysed by 3-oxoacyl-[acyl-carrier protein] reductase: PAP_08510.
  3-Oxooctanoyl-[acp] => (3R)-3-Hydroxyoctanoyl-[acyl-carrier protein]. (3R)-3-Hydroxyoctanoyl-[acyl-carrier protein] + NADP+ <=> 3-Oxooctanoyl-[acp] + NADPH + H+ (R04536, EC 1.1.1.100). Catalysed by 3-oxoacyl-[acyl-carrier protein] reductase: PAP_08510.
  3-Oxodecanoyl-[acp] => (3R)-3-Hydroxydecanoyl-[acyl-carrier protein]. (3R)-3-Hydroxydecanoyl-[acyl-carrier protein] + NADP+ <=> 3-Oxodecanoyl-[acp] + NADPH (R04534, EC 1.1.1.100). Catalysed by 3-oxoacyl-[acyl-carrier protein] reductase: PAP_08510.
  3-Oxododecanoyl-[acp] => (3R)-3-Hydroxydodecanoyl-[acyl-carrier protein]. (3R)-3-Hydroxydodecanoyl-[acyl-carrier protein] + NADP+ <=> 3-Oxododecanoyl-[acp] + NADPH + H+ (R04964, EC 1.1.1.100). Catalysed by 3-oxoacyl-[acyl-carrier protein] reductase: PAP_08510.
  3-Oxotetradecanoyl-[acp] => (3R)-3-Hydroxytetradecanoyl-[acyl-carrier protein]. (3R)-3-Hydroxytetradecanoyl-[acyl-carrier protein] + NADP+ <=> 3-Oxotetradecanoyl-[acp] + NADPH + H+ (R04566, EC 1.1.1.100). Catalysed by 3-oxoacyl-[acyl-carrier protein] reductase: PAP_08510.
  3-Oxohexadecanoyl-[acp] => (3R)-3-Hydroxypalmitoyl-[acyl-carrier protein]. (3R)-3-Hydroxypalmitoyl-[acyl-carrier protein] + NADP+ <=> 3-Oxohexadecanoyl-[acp] + NADPH + H+ (R04543, EC 1.1.1.100). Catalysed by 3-oxoacyl-[acyl-carrier protein] reductase: PAP_08510.
  3-Oxohexanoyl-CoA <=> Butanoyl-CoA + Acetyl-CoA. Acetyl-CoA + Butanoyl-CoA <=> CoA + 3-Oxohexanoyl-CoA (R01177, EC 2.3.1.9). Catalysed by acetyl-CoA C-acetyltransferase: PAP_04775.
  Acetoacetyl-CoA <=> Acetyl-CoA. 2 Acetyl-CoA <=> CoA + Acetoacetyl-CoA (R00238, EC 2.3.1.9). Catalysed by acetyl-CoA C-acetyltransferase: PAP_04775.
  3-Oxostearoyl-[acp] => (3R)-3-Hydroxyoctadecanoyl-[acyl-carrier protein]. 3-Oxostearoyl-[acp] + NADPH + H+ <=> (3R)-3-Hydroxyoctadecanoyl-[acyl-carrier protein] + NADP+ (R07763, EC 1.1.1.100). Catalysed by 3-oxoacyl-[acyl-carrier protein] reductase: PAP_08510.
